Path2Models BMID000000140396: Isoquinoline alkaloid biosynthesis
Organism: Desulfovibrio desulfuricans ND132
2 reactions and 5 genes.
The model assigns no subsystems; reactions are grouped by the KEGG pathway of their KEGG reaction, so a group may be only a fragment of its pathway. Arrows are two-way because the pipeline did not curate directions.

1. L-tyrosine:2-oxoglutarate aminotransferase, EC 2.6.1.1, 2.6.1.5, 2.6.1.57, 2.6.1.9
   2-oxoglutarate + L-tyrosine zwitterion <-> 3-(4-hydroxyphenyl)pyruvate + L-glutamate  (intracellular)
   Genes: DND132_1729 or DND132_2616 or DND132_2658 or DND132_3132 or MetaCyc_GH21_836_MONOMER

2. L-Tyrosine:oxygen oxidoreductase (deaminating), EC 1.4.3.2
   H(+) + H2O + dioxygen + L-tyrosine zwitterion <-> H(+) + NH4(+) + 3-(4-hydroxyphenyl)pyruvate + hydrogen peroxide  (intracellular)
   Genes: DND132_1729 or DND132_2616 or DND132_2658 or DND132_3132

Genes: DND132_1729, DND132_2616, DND132_2658, DND132_3132, MetaCyc_GH21_836_MONOMER